Terpenoid backbone biosynthesis in Shewanella putrefaciens (strain 200)
Subsystem of Path2Models BMID000000142148, a genome-scale metabolic model of Shewanella putrefaciens (strain 200). It holds 15 reactions and 11 genes.
The model assigns no subsystems; reactions are grouped by the KEGG pathway of their KEGG reaction, so a group may be only a fragment of its pathway. Arrows are two-way because the pipeline did not curate directions.

1. Acetyl-CoA:acetyl-CoA C-acetyltransferase (MNXR341_i), EC 2.3.1.16, 2.3.1.9
   CoA + acetoacetyl-CoA(4-) <=> 2 acetyl-CoA(4-)  (intracellular)
   Genes: Sput200_1412

2. 1-Deoxy-D-xylulose-5-phosphate pyruvate-lyase (carboxylating) (MNXR1819_i), EC 2.2.1.7
   H(+) + pyruvate + D-glyceraldehyde 3-phosphate <=> CO(2) + 1-deoxy-D-xylulose 5-phosphate(2-)  (intracellular)
   Genes: Sput200_1281

3. 1-Deoxy-D-xylulose-5-phosphate isomeroreductase (MNXR1818_i), EC 1.1.1.267
   H(+) + NADPH + 1-deoxy-D-xylulose 5-phosphate(2-) <=> 2-C-methyl-D-erythritol 4-phosphate(2-) + NADP(+)  (intracellular)
   Genes: Sput200_1364

4. CTP: 2-C-Methyl-D-erythritol 4-phosphate cytidylyltransferase (MNXR3483_i), EC 2.7.7.60
   H(+) + diphosphate(3-) + 4-CDP-2-C-methyl-D-erythritol(2-) <=> H(+) + 2-C-methyl-D-erythritol 4-phosphate(2-) + CTP(3-)  (intracellular)
   Genes: Sput200_2893

5. dimethyallyl diphosphate:NADP+ oxidoreductase (MNXR57608_i), EC 1.17.1.2
   Dimethylallyl diphosphate + H2O + NADP(+) <=> H(+) + NADPH + 1-hydroxy-2-methyl-2-(E)-butenyl 4-diphosphate  (intracellular)
   Genes: Sput200_1062

6. (E)-4-hydroxy-3-methylbut-2-en-1-yl-diphosphate:oxidized ferredoxin oxidoreductase (hydrating) (MNXR57061_i), EC 1.17.7.1
   H(+) + 2-C-methyl-D-erythritol 2,4-cyclic diphosphate(2-) + 2 reduced ferredoxin <=> 2 oxidized ferredoxin + H2O + 1-hydroxy-2-methyl-2-(E)-butenyl 4-diphosphate  (intracellular)
   Genes: Sput200_2793

7. R08210 (MNXR55241_i), EC 1.17.1.2
   Dimethylallyl diphosphate + H2O + NAD(+) <=> H(+) + NADH(2-) + 1-hydroxy-2-methyl-2-(E)-butenyl 4-diphosphate  (intracellular)
   Genes: Sput200_1062

8. isopentenyl-diphosphate:NAD(P)+ oxidoreductase (MNXR57060_i), EC 1.17.1.2
   H2O + NADP(+) + Isopentenyl diphosphate <=> H(+) + NADPH + 1-hydroxy-2-methyl-2-(E)-butenyl 4-diphosphate  (intracellular)
   Genes: Sput200_1062

9. isopentenyl-diphosphate:NAD+ oxidoreductase (MNXR55660_i), EC 1.17.1.2
   H2O + NAD(+) + Isopentenyl diphosphate <=> H(+) + NADH(2-) + 1-hydroxy-2-methyl-2-(E)-butenyl 4-diphosphate  (intracellular)
   Genes: Sput200_1062

10. ATP:4-(Cytidine 5'-diphospho)-2-C-methyl-D-erythritol 2-phosphotransferase (MNXR1102_i), EC 2.7.1.148
   H(+) + 4-CDP-2-C-methyl-D-erythritol 2-phosphate + ADP <=> 4-CDP-2-C-methyl-D-erythritol(2-) + ATP  (intracellular)
   Genes: Sput200_0789

11. 2-Phospho-4-(cytidine 5'-diphospho)-2-C-methyl-D-erythritol CMP-lyase (cyclizing) (MNXR3474_i), EC 4.6.1.12
   4-CDP-2-C-methyl-D-erythritol 2-phosphate <=> 2-C-methyl-D-erythritol 2,4-cyclic diphosphate(2-) + CMP  (intracellular)
   Genes: Sput200_2892

12. GPPSYN-RXN (MNXR55238_i), EC 2.5.1.1, 2.5.1.10, 2.5.1.29
   Dimethylallyl diphosphate + Isopentenyl diphosphate <=> Geranyl diphosphate + diphosphate(3-)  (intracellular)
   Genes: Sput200_1282

13. Geranyl-diphosphate:isopentenyl-diphosphate geranyltrans-transferase (MNXR55607_i), EC 2.5.1.1, 2.5.1.10, 2.5.1.29
   Geranyl diphosphate + Isopentenyl diphosphate <=> diphosphate(3-) + Farnesyl diphosphate  (intracellular)
   Genes: Sput200_1282

14. (2E,6E)-farnesyl-diphosphate:isopentenyl-diphosphate cistransferase (adding 8 isopentenyl units) (MNXR55990_i), EC 2.5.1.31
   Farnesyl diphosphate + 8 Isopentenyl diphosphate <=> 8 diphosphate(3-) + Undecaprenyl diphosphate  (intracellular)
   Genes: Sput200_1362

15. (2E,6E)-farnesyl-diphosphate:isopentenyl-diphosphate farnesyltranstransferase (adding 5 isopentenyl units) (MNXR55805_i), EC 2.5.1.90
   Farnesyl diphosphate + 5 Isopentenyl diphosphate <=> 5 diphosphate(3-) + all-trans-Octaprenyl diphosphate  (intracellular)
   Genes: Sput200_0977